Exchange and demand reactions in Clostridium sp. SN20
Subsystem of 1776383.0 (lanl/friendlyNets), a genome-scale metabolic model of Clostridium sp. SN20. It holds 99 reactions.

Boundary reactions, extracellular space, both ways: L-methionine R-oxide; Pb; H+; ARSENOBETAINE; Salicin; L-Proline; Na+; Cd2+; Cbl; GLUM; D-Fructose; Glycerol-3-phosphate; L-Glutamate; Cu2+; D-Mannitol; chromate; (R)-3-Hydroxybutanoate; NH3; L-Arginine; Ornithine; hexanesulfonate; Maltose; Glycerol; Phosphate; L-Methionine; Zn2+; Sucrose; ethanesulfonate; Dulcose; Taurine; Spermidine; D-Methionine; L-Aspartate; N-Acetyl-D-glucosamine; L-Alanine; Butyro-betaine; Gly-Cys; Ursin; Putrescine; XAN; Allantoin; Riboflavin; Sorbitol; Vitamin B12r; D-Alanine; Cytosine; Molybdate; D-Mannose; Thiamin; Fe2+; Acetoacetate; Butyrate; L-Lactate; Isethionate; butanesulfonate; BET; L-Tryptophan; Phosphonate; Co2+; L-Methionine S-oxide; Hg2+; L-Cysteate; D-Glucose; MOPS; TRHL; D-Ribose; crotonobetaine; Sulfoacetate; Mg; Sulfate; BIOT; Vitamin B12; methanesulfonate; Uracil; CELB; Calomide; Cl-; H2O; fe3; O2; CO2.
Boundary reactions, cytosol, leaves the system: Biomass; glycogen(n-1); S-Adenosyl-4-methylthio-2-oxobutanoate.
Boundary reactions, extracellular space, enters the system: NADP; Mn2+; Deoxyadenosine; Folate; hexadecenoate; K+; GSH; Ca2+; 8-Amino-7-oxononanoate; Heme; Dephospho-CoA; Succinate; 1,2-Diacyl-sn-glycerol dioctadecanoyl; Ala-Ala.
Boundary reactions, extracellular space, leaves the system: 7-8-Diaminononanoate.